v4.1.2 (Halion1/dFBA-Y.lipo): Reactions with no subsystem (part 1 of 3)
Organism: Yarrowia lipolytica
671 reactions and 183 genes.

reaction | equation | compartment | EC | gene rule | PMID
1,6-beta-glucan synthase | UDP-D-glucose [cytoplasm] → (1-6)-beta-D-glucan [cell envelope] + H+ [cytoplasm] + UDP [cytoplasm] | several | - | YALI0C14190g | 8321211
1-acyl-sn-gylcerol-3-phosphate acyltransferase | acyl-CoA + 1-acyl-sn-glycerol 3-phosphate → coenzyme A + phosphatidate | endoplasmic reticulum membrane | 2.3.1.51 | YALI0E18964g or YALI0F19514g | -
1-acyl-sn-gylcerol-3-phosphate acyltransferase | acyl-CoA + 1-acyl-sn-glycerol 3-phosphate → coenzyme A + phosphatidate | lipid particle | 2.3.1.51 | YALI0E18964g or YALI0F10010g or YALI0D17534g | -
4-aminobenzoate synthase | 4-amino-4-deoxychorismate → 4-aminobenzoate + H+ + pyruvate | cytoplasm | 4.1.3.38 | YALI0D16269g | -
4-aminobenzoate transport | 4-aminobenzoate [cytoplasm] ⇌ 4-aminobenzoate [extracellular] | several | - | - | -
4-aminobenzoate transport | 4-aminobenzoate [cytoplasm] ⇌ 4-aminobenzoate [mitochondrion] | several | - | - | -
pyruvate transport | H+ [extracellular] + pyruvate [extracellular] ⇌ H+ [cytoplasm] + pyruvate [cytoplasm] | several | - | YALI0C15488g or YALI0C21406g or YALI0D20108g or YALI0D24607g or YALI0E32901g | -
pyruvate transport | H+ [cytoplasm] + pyruvate [cytoplasm] → H+ [mitochondrion] + pyruvate [mitochondrion] | several | - | YALI0F00264g and YALI0C03223g | 22628558
(R)-Lactate:NAD+ oxidoreductase | (R)-lactate [mitochondrion] + NAD [cytoplasm] ⇌ NADH [cytoplasm] + H+ [cytoplasm] + pyruvate [mitochondrion] | several | - | - | -
4PP-IP5 depyrophosphorylation to IP6 | 4-diphospho-1D-myo-inositol pentakisphosphate + H2O ⇌ 2 H+ + myo-inositol hexakisphosphate + phosphate | cytoplasm | 2.7.4.21, 2.7.4.24, 3.6.1.52, 3.6.1.60 | YALI0A04675g or YALI0B13464g | 17412958
6PP-IP5 depyrophosphorylation to IP6 | 6-diphospho-1D-myo-inositol pentakisphosphate + H2O ⇌ 2 H+ + myo-inositol hexakisphosphate + phosphate | cytoplasm | 2.7.4.21, 2.7.4.24, 3.6.1.52, 3.6.1.60 | YALI0A04675g or YALI0B13464g | 17412958
inositol hexakisphosphate transport | myo-inositol hexakisphosphate [cytoplasm] ⇌ myo-inositol hexakisphosphate [nucleus] | several | - | - | -
5-diphosphoinositol-1,2,3,4,6-pentakisphosphate diphosphohydrolase | 5-diphospho-1D-myo-inositol pentakisphosphate + H2O → 2 H+ + myo-inositol hexakisphosphate + phosphate | cytoplasm | 3.6.1.52, 3.6.1.60 | YALI0A04675g | 10419486
5-methylthioribose-1-phosphate isomerase | S-methyl-5-thio-alpha-D-ribose 1-phosphate ⇌ S-methyl-5-thio-D-ribulose 1-phosphate | cytoplasm | - | YALI0A16698g | 14506228
5-methylthio-5-deoxy-D-ribulose 1-phosphate dehydratase | S-methyl-5-thio-D-ribulose 1-phosphate → 5-(methylsulfanyl)-2,3-dioxopentyl phosphate + H2O | cytoplasm | - | YALI0C20427g | 14506228
5PP-IP5 pyrophosphorylation to 4,5-PP2-IP4 | 5-diphospho-1D-myo-inositol pentakisphosphate + 2 H+ + phosphate ⇌ 4,5-bis(diphospho)-1D-myo-inositol tetrakisphosphate + H2O | cytoplasm | 2.7.4.21, 2.7.4.24 | YALI0B13464g | 17412958
5PP-IP5 pyrophosphorylation to 5,6-PP2-IP4 | 5-diphospho-1D-myo-inositol pentakisphosphate + 2 H+ + phosphate ⇌ 5,6-bis(diphospho)-1D-myo-inositol tetrakisphosphate + H2O | cytoplasm | 2.7.4.21, 2.7.4.24 | YALI0B13464g | 17412958
diphosphoinositol-1,3,4,6-tetrakisphosphate diphosphohydrolase | 5,6-bis(diphospho)-1D-myo-inositol tetrakisphosphate + 3 H2O → 6 H+ + myo-inositol 1,3,4,5,6-pentakisphosphate + 3 phosphate | cytoplasm | 3.6.1.52, 3.6.1.60 | YALI0A04675g | 10419486
1D-myo-inositol 1,3,4,5,6-pentakisphosphate diffusion | myo-inositol 1,3,4,5,6-pentakisphosphate [cytoplasm] ⇌ myo-inositol 1,3,4,5,6-pentakisphosphate [nucleus] | several | - | - | -
ADP-ribose 2,3-cyclic phosphodiesterase | 2',3'-cyclic AMP + H+ + H2O → adenosine 2'-phosphate | cytoplasm | 3.1.4.37 | YALI0A20295g | 10734185
dihydroneopterin monophosphate dephosphorylase | H2O + 7,8-dihydroneopterin 3'-phosphate → 7,8-dihydroneopterin + phosphate | cytoplasm | 3.6.-.- | YALI0E33495g | -
dhnpt transport | 7,8-dihydroneopterin [cytoplasm] ⇌ 7,8-dihydroneopterin [mitochondrion] | several | - | - | -
ethyl acetate-hydrolyzing esterase | ethyl acetate + H2O → acetate + ethanol + H+ | cytoplasm | 3.1.-.- | YALI0B07227g | 10855721
acetate transport | acetate [cytoplasm] ⇌ acetate [extracellular] | several | - | YALI0C23298g or YALI0C23617g or YALI0E12837g or YALI0E27291g or YALI0F13145g or YALI0F16225g | 14968426
acetate transport | acetate [cytoplasm] ⇌ acetate [nucleus] | several | - | - | -
ethanol transport | ethanol [cytoplasm] ⇌ ethanol [extracellular] | several | - | - | -
ethanol transport, mitochondrial | ethanol [cytoplasm] ⇌ ethanol [mitochondrion] | several | - | - | -
glutathione peroxidase, mitochondria | 2 glutathione + hydrogen peroxide ⇌ glutathione disulfide + 2 H2O | mitochondrion | - | YALI0F21219g | 12138088
heme O monooxygenase | heme o + NADH + oxygen → H2O + heme a + NAD | mitochondrion | 1.18.1.6 | YALI0B14839g and YALI0B02222g | 11788607
heme a transport | heme a [mitochondrion] ⇌ heme a [cytoplasm] | several | - | - | -
hydrogen peroxide reductase (thioredoxin) | hydrogen peroxide + TRX1 → 2 H2O + TRX1 disulphide | cytoplasm | 1.11.1.15 | YALI0E31647g and YALI0B15125g | 15210711
oxidized thioredoxin transport | TRX1 disulphide [cytoplasm] ⇌ TRX1 disulphide [peroxisome] | several | - | - | -
hydrogen peroxide reductase (thioredoxin) | hydrogen peroxide + TRX1 → 2 H2O + TRX1 disulphide | mitochondrion | 1.11.1.15 | YALI0F08195g and YALI0F01496g | 10821871
isoamyl acetate-hydrolyzing esterase | H2O + isoamyl acetate → acetate + H+ + isoamylol | cytoplasm | 3.1.-.- | YALI0B07227g | 10855721
isoamyl alcohol transport | isoamylol [cytoplasm] ⇌ isoamylol [extracellular] | several | - | - | -
isoamyl alcohol transport | isoamylol [cytoplasm] ⇌ isoamylol [mitochondrion] | several | - | - | -
isobutyl acetate-hydrolyzing esterase | H2O + isobutyl acetate → acetate + H+ + isobutanol | cytoplasm | 3.1.-.- | YALI0B07227g | 10855721
isobutyl alcohol transport | isobutanol [cytoplasm] ⇌ isobutanol [extracellular] | several | - | - | -
isobutyl alcohol transport | isobutanol [cytoplasm] ⇌ isobutanol [mitochondrion] | several | - | - | -
leukotriene A4 hydrolase | H2O + leukotriene A4 ⇌ (5S,6S)-di-HETE | cytoplasm | 3.3.2.6 | YALI0F00396g | 11601994
leukotriene A4 hydrolase | H2O + leukotriene A4 ⇌ (5S,6S)-di-HETE | nucleus | 3.3.2.6 | YALI0F00396g | 11601994
leukotriene A4 hydrolase | H2O + leukotriene A4 ⇌ Delta(6)-trans,Delta(8)-cis-leukotriene B4 | cytoplasm | 3.3.2.6 | YALI0F00396g | 11601994
leukotriene A4 hydrolase | H2O + leukotriene A4 ⇌ Delta(6)-trans,Delta(8)-cis-leukotriene B4 | nucleus | 3.3.2.6 | YALI0F00396g | 11601994
leukotriene A4 hydrolase | H2O + leukotriene A4 ⇌ leukotriene B4 | cytoplasm | 3.3.2.6 | YALI0F00396g | 11601994
leukotriene A4 hydrolase | H2O + leukotriene A4 ⇌ leukotriene B4 | nucleus | 3.3.2.6 | YALI0F00396g | 11601994
NADH dehydrogenase, cytosolic/mitochondrial | H+ [cytoplasm] + NADH [cytoplasm] + ubiquinone-6 [mitochondrion] → NAD [cytoplasm] + ubiquinol-6 [mitochondrion] | several | 1.6.5.9 | YALI0F25135g | 9733747
NADH:ubiquinone oxidoreductase | H+ + NADH + ubiquinone-6 → NAD + ubiquinol-6 | mitochondrion | 1.6.5.9 | YALI0F25135g | -
nucleoside diphosphatase | H2O + UDP → H+ + phosphate + UMP | Golgi | 3.6.1.42 | YALI0C17941g | -
nucleoside-diphosphatase (GDP), Golgi | GDP + H2O → GMP + H+ + phosphate | Golgi | 3.6.1.42 | YALI0C17941g | -
GDP-mannose antiport | GDP-alpha-D-mannose [cytoplasm] + GMP [Golgi] → GDP-alpha-D-mannose [Golgi] + GMP [cytoplasm] | several | - | YALI0F21791g | 9395539
GDP-alpha-D-mannose transport | GDP-alpha-D-mannose [cytoplasm] ⇌ GDP-alpha-D-mannose [Golgi] | several | - | - | -
5'-nucleotidase (GMP) | GMP + H2O → guanosine + phosphate | cytoplasm | - | YALI0F26785g | 23670538
guanosine transport | guanosine [cytoplasm] → guanosine [mitochondrion] | several | - | - | -
taurcholate via ABC system | ATP [cytoplasm] + H2O [cytoplasm] + taurocholic acid [cytoplasm] → ADP [cytoplasm] + H+ [cytoplasm] + phosphate [cytoplasm] + taurocholic acid [vacuole] | several | - | YALI0E14234g | 9182565
thioredoxin | hydrogen peroxide + TRX1 → 2 H2O + TRX1 disulphide | nucleus | 1.11.1.15 | YALI0E31647g and YALI0E19448g | 12730197
(R)-mevalonate transport | (R)-mevalonate [extracellular] ⇌ (R)-mevalonate [cytoplasm] | several | - | - | 15215118
3-hexaprenyl-4,5-dihydroxybenzoate transport | 3-hexaprenyl-4,5-dihydroxybenzoic acid [cytoplasm] ⇌ 3-hexaprenyl-4,5-dihydroxybenzoic acid [mitochondrion] | several | - | - | 11583838
4-aminobutyrate transport | gamma-aminobutyrate [extracellular] + H+ [extracellular] → gamma-aminobutyrate [cytoplasm] + H+ [cytoplasm] | several | - | YALI0A03135g or YALI0A07579g or YALI0A19558g or YALI0B09537g or YALI0D00495g or YALI0D15422g or YALI0D17688g or YALI0E07205g or YALI0F01078g | -
4-aminobutyrate transport | gamma-aminobutyrate [cytoplasm] ⇌ gamma-aminobutyrate [mitochondrion] | several | - | - | -
5-aminolevulinate transport | 5-aminolevulinate [extracellular] + H+ [extracellular] → 5-aminolevulinate [cytoplasm] + H+ [cytoplasm] | several | - | YALI0A03135g or YALI0A07579g or YALI0A19558g or YALI0D00495g or YALI0D17688g or YALI0E07205g or YALI0F01078g | -
5-aminolevulinate transport | 5-aminolevulinate [cytoplasm] ⇌ 5-aminolevulinate [mitochondrion] | several | - | - | -
5-formyltetrahydrofolic acid transport | 5-formyltetrahydrofolic acid [extracellular] ⇌ 5-formyltetrahydrofolic acid [cytoplasm] | several | - | - | 8573145
8-Amino-7-oxononanoate transport | H+ [extracellular] + 8-amino-7-oxononanoate [extracellular] ⇌ H+ [cytoplasm] + 8-amino-7-oxononanoate [cytoplasm] | several | - | YALI0F01078g or YALI0A19558g or YALI0E07205g or YALI0D17688g or YALI0A03135g or YALI0D00495g or YALI0E18139g or YALI0A07579g | 10333520
acetic ester transport | ethyl acetate [cytoplasm] → ethyl acetate [extracellular] | several | - | - | 10653746
adenine transport | adenine [extracellular] + H+ [extracellular] → adenine [cytoplasm] + H+ [cytoplasm] | several | - | YALI0D07392g or YALI0F30569g | -
adenine transport | adenine [cytoplasm] ⇌ adenine [mitochondrion] | several | - | - | -
adenosine transport | adenosine [extracellular] + H+ [extracellular] → adenosine [cytoplasm] + H+ [cytoplasm] | several | - | YALI0C23342g | 10827169
ADP/ATP transporter | ADP [cytoplasm] + ATP [mitochondrion] ⇌ ADP [mitochondrion] + ATP [cytoplasm] | several | - | YALI0A10659g or YALI0D08228g or YALI0F19712g | 22672422, 7003152, 14998997
ADP/ATP transporter | ADP [peroxisome] + ATP [cytoplasm] + H+ [peroxisome] → ADP [cytoplasm] + ATP [peroxisome] + H+ [cytoplasm] | several | - | YALI0E03058g | -
allantoate uniport | allantoate [extracellular] → allantoate [cytoplasm] | several | - | YALI0C13574g or YALI0C16907g or YALI0D05819g or YALI0D13970g or YALI0F16423g | -
allantoin uniport | allantoin [extracellular] → allantoin [cytoplasm] | several | - | YALI0D05621g | -
ammonia transport | ammonium [extracellular] ⇌ ammonium [cytoplasm] | several | - | YALI0E27203g or YALI0F12925g or YALI0F16896g | 12966084
AMP/ATP transporter | AMP [peroxisome] + ATP [cytoplasm] + H+ [peroxisome] → AMP [cytoplasm] + ATP [peroxisome] + H+ [cytoplasm] | several | - | YALI0E03058g | -
biotin uptake | H+ [extracellular] + biotin [extracellular] → biotin [cytoplasm] + H+ [cytoplasm] | several | - | YALI0C00627g or YALI0C17281g or YALI0C17303g | -
choline transport | choline [extracellular] + H+ [extracellular] → choline [cytoplasm] + H+ [cytoplasm] | several | - | YALI0A18183g | -
choline transport | choline [cell envelope] ⇌ choline [cytoplasm] | several | - | - | -
coenzyme A transport | coenzyme A [cytoplasm] → coenzyme A [mitochondrion] | several | - | YALI0F15433g | 11158296
CTP transport | CMP [mitochondrion] + CTP [cytoplasm] + H+ [cytoplasm] → CMP [cytoplasm] + CTP [mitochondrion] + H+ [mitochondrion] | several | - | YALI0F05500g | 16844075
CTP transport, mitochondrion-mitochondrial membrane | CTP [mitochondrion] ⇌ CTP [mitochondrial membrane] | several | - | - | -
CTP/CMP antiport | CMP [mitochondrion] + CTP [cytoplasm] + 2 H+ [cytoplasm] → CMP [cytoplasm] + CTP [mitochondrion] + 2 H+ [mitochondrion] | several | - | YALI0F05500g | 16194150
cytidine transport | cytidine [extracellular] + H+ [extracellular] → cytidine [cytoplasm] + H+ [cytoplasm] | several | - | YALI0C23342g | 10827170
cytosine transport | cytosine [extracellular] + H+ [extracellular] → cytosine [cytoplasm] + H+ [cytoplasm] | several | - | YALI0D07392g or YALI0F30569g | -
D-lactate transport | (R)-lactate [extracellular] + H+ [extracellular] ⇌ (R)-lactate [cytoplasm] + H+ [cytoplasm] | several | - | YALI0C15488g or YALI0C21406g or YALI0D20108g or YALI0D24607g or YALI0E32901g | -
D-lactate transport | (R)-lactate [cytoplasm] + H+ [cytoplasm] → (R)-lactate [mitochondrion] + H+ [mitochondrion] | several | - | - | 14871487
episterol transport | episterol [extracellular] ⇌ episterol [cytoplasm] | several | - | YALI0E14729g or YALI0F17996g or YALI0D25828g or YALI0B02544g or YALI0C20265g or YALI0B12980g | 12077145
episterol transport, cytoplasm-ER membrane | episterol [cytoplasm] ⇌ episterol [endoplasmic reticulum membrane] | several | - | - | -
episterol transport, ER membrane-lipid particle | episterol [endoplasmic reticulum membrane] ⇌ episterol [lipid particle] | several | - | - | -
ergosterol transport | ergosterol [extracellular] ⇌ ergosterol [cytoplasm] | several | - | YALI0E14729g or YALI0F17996g or YALI0D25828g or YALI0B02544g or YALI0C20265g or YALI0B12980g | 12077145
UDP-glucose:ergosterol glucosyltransferase | ergosterol + UDP-D-glucose → ergosterol 3-beta-D-glucoside + H+ + UDP | cytoplasm | 2.4.1.173 | YALI0D18403g | 10224056
ergosterol transport | ergosterol [endoplasmic reticulum] ⇌ ergosterol [cytoplasm] | several | - | - | -
ergosterol transport | ergosterol [cytoplasm] ⇌ ergosterol [lipid particle] | several | - | - | -
ergosterol transport | ergosterol [cytoplasm] ⇌ ergosterol [cell envelope] | several | - | - | -
ergosterol transport, cytoplasm-ER membrane | ergosterol [cytoplasm] ⇌ ergosterol [endoplasmic reticulum membrane] | several | - | - | -
ergosterol transport, ER-ER membrane | ergosterol [endoplasmic reticulum] ⇌ ergosterol [endoplasmic reticulum membrane] | several | - | - | -
ethanolamine transport | ethanolamine [extracellular] ⇌ ethanolamine [cytoplasm] | several | - | - | 15201274
fadH2 transport | FADH2 [mitochondrion] → FADH2 [cytoplasm] | several | - | YALI0A16863g | 8631763
fecosterol transport | fecosterol [extracellular] ⇌ fecosterol [cytoplasm] | several | - | YALI0B02544g or YALI0F17996g or YALI0B12980g or YALI0C20265g or YALI0E14729g | 12077145
fecosterol transport, cytoplasm-ER membrane | fecosterol [cytoplasm] ⇌ fecosterol [endoplasmic reticulum membrane] | several | - | - | -
fecosterol transport, ER membrane-lipid particle | fecosterol [endoplasmic reticulum membrane] ⇌ fecosterol [lipid particle] | several | - | - | -
folic acid transport | folate [extracellular] ⇌ folate [cytoplasm] | several | - | - | 15215118
glutathione transport | glutathione [extracellular] → glutathione [cytoplasm] | several | - | YALI0C22616g | 10788431
reduced glutathione via ABC system | ATP [cytoplasm] + glutathione [cytoplasm] + H2O [cytoplasm] → ADP [cytoplasm] + glutathione [vacuole] + H+ [cytoplasm] + phosphate [cytoplasm] | several | - | YALI0E25069g or YALI0F12089g | 9729482
glutathione transport | glutathione [cytoplasm] ⇌ glutathione [vacuole] | several | - | YALI0E25069g or YALI0F12089g | 10790694
glycero-3-phospho-1-inositol transport | 1-(sn-glycero-3-phospho)-1D-myo-inositol [extracellular] ⇌ 1-(sn-glycero-3-phospho)-1D-myo-inositol [cytoplasm] | several | - | YALI0D08382g | 15145930
1-(sn-glycero-3-phospho)-1D-myo-inositol transport, cell envelope-cytoplasm | 1-(sn-glycero-3-phospho)-1D-myo-inositol [cell envelope] ⇌ 1-(sn-glycero-3-phospho)-1D-myo-inositol [cytoplasm] | several | - | - | -
glycero-3-phosphocholine transport | sn-glycero-3-phosphocholine [extracellular] ⇌ sn-glycero-3-phosphocholine [cytoplasm] | several | - | YALI0D08382g | 15145930
sn-glycero-3-phosphocholine transport, ER membrane-cytoplasm | sn-glycero-3-phosphocholine [endoplasmic reticulum membrane] ⇌ sn-glycero-3-phosphocholine [cytoplasm] | several | - | - | -
sn-glycero-3-phosphocholine transport, cell envelope-cytoplasm | sn-glycero-3-phosphocholine [cell envelope] ⇌ sn-glycero-3-phosphocholine [cytoplasm] | several | - | - | -
glycine transport | H+ [extracellular] + L-glycine [extracellular] ⇌ H+ [cytoplasm] + L-glycine [cytoplasm] | several | - | YALI0B09537g or YALI0B16522g or YALI0B19492g or YALI0B19800g or YALI0C00451g or YALI0C09889g or YALI0C17237g or YALI0D15422g or YALI0E10219g or YALI0F19866g | 9573211
glycine transport | L-glycine [cytoplasm] ⇌ L-glycine [mitochondrion] | several | - | - | -
glycogen vacuolar 'transport' via autophagy | glycogen [cytoplasm] → glycogen [vacuole] | several | - | - | 11486014
GTP/GDP translocase | GDP [mitochondrion] + GTP [cytoplasm] + H+ [cytoplasm] → GDP [cytoplasm] + GTP [mitochondrion] + H+ [mitochondrion] | several | - | YALI0C14498g | 14998997
guanine transport | guanine [extracellular] + H+ [extracellular] ⇌ guanine [cytoplasm] + H+ [cytoplasm] | several | - | YALI0D07392g or YALI0F30569g | -
guanine transport | guanine [cytoplasm] ⇌ guanine [mitochondrion] | several | - | - | -
inositol transport | H+ [extracellular] + myo-inositol [extracellular] → H+ [cytoplasm] + myo-inositol [cytoplasm] | several | - | YALI0F23903g | -
myo-inositol transport, cytoplasm-ER membrane | myo-inositol [cytoplasm] ⇌ myo-inositol [endoplasmic reticulum membrane] | several | - | - | -
iron (II) transport | iron [cytoplasm] → iron [mitochondrion] | several | - | - | 9660806
isoamyl acetate transport | isoamyl acetate [cytoplasm] → isoamyl acetate [extracellular] | several | - | - | 10653746
isobutyl acetate transport | isobutyl acetate [cytoplasm] → isobutyl acetate [extracellular] | several | - | - | 10653746
isopentenyl diphosphate transport | isopentenyl diphosphate [cytoplasm] ⇌ isopentenyl diphosphate [mitochondrion] | several | - | - | 11583838
L-alanine transport | H+ [extracellular] + L-alanine [extracellular] ⇌ H+ [cytoplasm] + L-alanine [cytoplasm] | several | - | YALI0B09537g or YALI0B16522g or YALI0B19492g or YALI0B19800g or YALI0C00451g or YALI0C09889g or YALI0C17237g or YALI0D15422g or YALI0E10219g or YALI0F19866g | 7495881, 9489675
L-arganine transport | H+ [extracellular] + L-arginine [extracellular] ⇌ H+ [cytoplasm] + L-arginine [cytoplasm] | several | - | YALI0B16522g or YALI0B19338g or YALI0B19492g or YALI0B19800g or YALI0C00451g or YALI0C09889g or YALI0C17237g or YALI0E10219g or YALI0F19866g | -
arginine transport | H+ [cytoplasm] + L-arginine [cytoplasm] → H+ [mitochondrion] + L-arginine [mitochondrion] | several | - | - | 9874237
L-asparagine transport | H+ [extracellular] + L-asparagine [extracellular] ⇌ H+ [cytoplasm] + L-asparagine [cytoplasm] | several | - | YALI0B16522g or YALI0B19492g or YALI0B19800g or YALI0C00451g or YALI0C09889g or YALI0C17237g or YALI0D15422g or YALI0E10219g or YALI0F19866g | 8660458
L-asparagine transport | H+ [vacuole] + L-asparagine [cytoplasm] → H+ [cytoplasm] + L-asparagine [vacuole] | several | - | YALI0F30063g | 11274162
asparagine transport | L-asparagine [cytoplasm] → L-asparagine [mitochondrion] | several | - | - | -
L-aspartate transport | H+ [vacuole] + L-aspartate [vacuole] → H+ [cytoplasm] + L-aspartate [cytoplasm] | several | - | YALI0D11836g | 11274162
L-aspartate transport | H+ [extracellular] + L-aspartate [extracellular] ⇌ H+ [cytoplasm] + L-aspartate [cytoplasm] | several | - | YALI0B16522g or YALI0B19492g or YALI0B19800g or YALI0C00451g or YALI0C09889g or YALI0C17237g or YALI0D15422g or YALI0E10219g or YALI0E20713g or YALI0F19866g | -
aspartate-glutamate transporter | L-aspartate [cytoplasm] + L-glutamate [peroxisome] ⇌ L-glutamate [cytoplasm] + L-aspartate [peroxisome] | several | - | - | -
aspartate-glutamate transporter | L-aspartate [mitochondrion] + L-glutamate [cytoplasm] → L-aspartate [cytoplasm] + L-glutamate [mitochondrion] | several | - | YALI0D26147g | 14622413
L-glutamate transport | L-glutamate [cytoplasm] → L-glutamate [mitochondrion] | several | - | YALI0D26147g | 14622413
L-glutamate transport | H+ [extracellular] + L-glutamate [extracellular] ⇌ H+ [cytoplasm] + L-glutamate [cytoplasm] | several | - | YALI0B16522g or YALI0B19492g or YALI0B19800g or YALI0C00451g or YALI0C09889g or YALI0C17237g or YALI0D15422g or YALI0E10219g or YALI0E20713g or YALI0F19866g | -
L-glutamate transport | L-glutamate [cytoplasm] ⇌ L-glutamate [nucleus] | several | - | - | -
L-carnitine transport | (R)-carnitine [extracellular] ⇌ (R)-carnitine [cytoplasm] | several | - | YALI0C07678g | -
carnitine transport | (R)-carnitine [cytoplasm] → (R)-carnitine [peroxisome] | several | - | - | -
carnitine-acetylcarnitine carrier | (R)-carnitine [cytoplasm] + O-acetylcarnitine [peroxisome] → (R)-carnitine [peroxisome] + O-acetylcarnitine [cytoplasm] | several | - | - | -
carnithine-acetylcarnithine carrier | (R)-carnitine [mitochondrion] + O-acetylcarnitine [cytoplasm] → (R)-carnitine [cytoplasm] + O-acetylcarnitine [mitochondrion] | several | - | YALI0C02431g | -
O-acetylcarnintine transport into mitochondria | O-acetylcarnitine [cytoplasm] → O-acetylcarnitine [mitochondrion] | several | - | - | -
L-cystine transport | H+ [extracellular] + L-cysteine [extracellular] ⇌ H+ [cytoplasm] + L-cysteine [cytoplasm] | several | - | YALI0B16522g or YALI0B19492g or YALI0B19800g or YALI0C09889g or YALI0C17237g or YALI0E10219g or YALI0F19866g | 9573211
L-glutamate transport | H+ [vacuole] + L-glutamate [vacuole] → H+ [cytoplasm] + L-glutamate [cytoplasm] | several | - | YALI0D11836g | 11274162
L-glutamine transport | H+ [extracellular] + L-glutamine [extracellular] ⇌ H+ [cytoplasm] + L-glutamine [cytoplasm] | several | - | YALI0B16522g or YALI0B19492g or YALI0B19800g or YALI0C00451g or YALI0C09889g or YALI0C17237g or YALI0D15422g or YALI0E10219g or YALI0F19866g | -
L-glutamine transport | H+ [vacuole] + L-glutamine [cytoplasm] → H+ [cytoplasm] + L-glutamine [vacuole] | several | - | YALI0F30063g | 11274162
L-glutamine transport | L-glutamine [cytoplasm] ⇌ L-glutamine [nucleus] | several | - | - | -
L-histidine transport | H+ [extracellular] + L-histidine [extracellular] ⇌ H+ [cytoplasm] + L-histidine [cytoplasm] | several | - | YALI0B16522g or YALI0B19492g or YALI0B19800g or YALI0C09889g or YALI0C17237g or YALI0E10219g or YALI0F19866g | -
hnRNP arginine N-methyltransferase | L-histidine + S-adenosyl-L-methionine → H+ + N(pros)-methyl-L-histidine + S-adenosyl-L-homocysteine | cytoplasm | 2.1.1.- | YALI0E18282g | 8647869
S-adenosyl-L-homocysteine transport | S-adenosyl-L-homocysteine [cytoplasm] ⇌ S-adenosyl-L-homocysteine [mitochondrion] | several | - | - | -
S-adenosyl-L-homocysteine transport, cytoplasm-ER membrane | S-adenosyl-L-homocysteine [cytoplasm] ⇌ S-adenosyl-L-homocysteine [endoplasmic reticulum membrane] | several | - | - | -
L-histidine transport, mitochondrial | L-histidine [cytoplasm] → L-histidine [mitochondrion] | several | - | - | -
L-isoleucine transport | H+ [extracellular] + L-isoleucine [extracellular] ⇌ H+ [cytoplasm] + L-isoleucine [cytoplasm] | several | - | YALI0B16522g or YALI0B19492g or YALI0B19800g or YALI0C09889g or YALI0C17237g or YALI0E10219g or YALI0F19866g | -
L-isoleucine transport | H+ [vacuole] + L-isoleucine [cytoplasm] → H+ [cytoplasm] + L-isoleucine [vacuole] | several | - | YALI0F30063g | 11274162
L-lactate transport | (S)-lactate [extracellular] + H+ [extracellular] → (S)-lactate [cytoplasm] + H+ [cytoplasm] | several | - | YALI0C15488g or YALI0C21406g or YALI0D20108g or YALI0D24607g or YALI0E32901g | 10198029
L-lactate transport | (S)-lactate [cytoplasm] ⇌ (S)-lactate [mitochondrion] | several | - | YALI0C15488g or YALI0C21406g or YALI0D20108g or YALI0D24607g or YALI0E32901g | 17761666
(S)-lactate transporter [c] - [p] | (S)-lactate [cytoplasm] ⇌ (S)-lactate [peroxisome] | several | - | - | -
Peroxisomal lactate dehydrogenase | (S)-lactate + oxygen ⇌ 3-(4-hydroxyphenyl)pyruvate + hydrogen peroxide | peroxisome | - | - | -
L-leucine transport | H+ [extracellular] + L-leucine [extracellular] ⇌ H+ [cytoplasm] + L-leucine [cytoplasm] | several | - | YALI0B16522g or YALI0B19492g or YALI0B19800g or YALI0C09889g or YALI0C17237g or YALI0E10219g or YALI0F19866g | -
L-leucine transport, vacuoluar | H+ [vacuole] + L-leucine [cytoplasm] → H+ [cytoplasm] + L-leucine [vacuole] | several | - | YALI0F30063g | 11274162
L-lysine transport | H+ [extracellular] + L-lysine [extracellular] ⇌ H+ [cytoplasm] + L-lysine [cytoplasm] | several | - | YALI0B09537g or YALI0B16522g or YALI0B19338g or YALI0B19492g or YALI0B19800g or YALI0C09889g or YALI0C17237g or YALI0E10219g or YALI0F19866g | -
lysine transport | L-lysine [cytoplasm] → L-lysine [mitochondrion] | several | - | - | -
L-methionine transport | H+ [extracellular] + L-methionine [extracellular] ⇌ H+ [cytoplasm] + L-methionine [cytoplasm] | several | - | YALI0B16522g or YALI0B19492g or YALI0B19800g or YALI0C09889g or YALI0C17237g or YALI0E10219g or YALI0F19866g or YALI0F25795g | -
L-phenylalanine transport | H+ [extracellular] + L-phenylalanine [extracellular] ⇌ H+ [cytoplasm] + L-phenylalanine [cytoplasm] | several | - | YALI0B16522g or YALI0B19492g or YALI0B19800g or YALI0C09889g or YALI0C17237g or YALI0E10219g or YALI0F19866g | -
phenylalanine transport | L-phenylalanine [cytoplasm] → L-phenylalanine [mitochondrion] | several | - | - | -
L-proline transport | H+ [extracellular] + L-proline [extracellular] ⇌ H+ [cytoplasm] + L-proline [cytoplasm] | several | - | YALI0B09537g or YALI0B16522g or YALI0B19492g or YALI0B19800g or YALI0C09889g or YALI0C17237g or YALI0D15422g or YALI0E10219g or YALI0F19866g | -
L-proline transport | L-proline [cytoplasm] ⇌ L-proline [mitochondrion] | several | - | - | -
L-serine transport | H+ [extracellular] + L-serine [extracellular] ⇌ H+ [cytoplasm] + L-serine [cytoplasm] | several | - | YALI0B16522g or YALI0B19492g or YALI0B19800g or YALI0C00451g or YALI0C09889g or YALI0C17237g or YALI0D15422g or YALI0E10219g or YALI0E20713g or YALI0F19866g | -
L-serine transport | L-serine [cytoplasm] ⇌ L-serine [endoplasmic reticulum] | several | - | - | -
serine transport | L-serine [cytoplasm] ⇌ L-serine [mitochondrion] | several | - | - | -
L-serine transport, cytoplasm-ER membrane | L-serine [cytoplasm] ⇌ L-serine [endoplasmic reticulum membrane] | several | - | - | -
L-threonine transport | H+ [extracellular] + L-threonine [extracellular] ⇌ H+ [cytoplasm] + L-threonine [cytoplasm] | several | - | YALI0B16522g or YALI0B19492g or YALI0B19800g or YALI0C09889g or YALI0C17237g or YALI0E10219g or YALI0F19866g | 9489675
threonine transport | L-threonine [cytoplasm] → L-threonine [mitochondrion] | several | - | - | -
L-tryptophan transport | H+ [extracellular] + L-tryptophan [extracellular] ⇌ H+ [cytoplasm] + L-tryptophan [cytoplasm] | several | - | YALI0B16522g or YALI0B19492g or YALI0B19800g or YALI0C09889g or YALI0C17237g or YALI0E10219g or YALI0F19866g | 9573211
tryptophan transport | L-tryptophan [cytoplasm] → L-tryptophan [mitochondrion] | several | - | - | -
L-tyrosine transport | H+ [extracellular] + L-tyrosine [extracellular] ⇌ H+ [cytoplasm] + L-tyrosine [cytoplasm] | several | - | YALI0B16522g or YALI0B19492g or YALI0B19800g or YALI0C09889g or YALI0C17237g or YALI0E10219g or YALI0F19866g | -
L-tyrosine transport | H+ [vacuole] + L-tyrosine [cytoplasm] → H+ [cytoplasm] + L-tyrosine [vacuole] | several | - | YALI0F30063g | 15572352
tyrosine transport | L-tyrosine [cytoplasm] → L-tyrosine [mitochondrion] | several | - | - | -
tyrosine transport | L-tyrosine [cytoplasm] ⇌ L-tyrosine [peroxisome] | several | - | - | -
L-valine transport | H+ [extracellular] + L-valine [extracellular] ⇌ H+ [cytoplasm] + L-valine [cytoplasm] | several | - | YALI0B16522g or YALI0B19492g or YALI0B19800g or YALI0C09889g or YALI0C17237g or YALI0E10219g or YALI0F19866g | -
valine transport | L-valine [cytoplasm] ⇌ L-valine [mitochondrion] | several | - | - | -
lanosterol transport | lanosterol [extracellular] ⇌ lanosterol [cytoplasm] | several | - | YALI0E14729g or YALI0F17996g or YALI0D25828g or YALI0B02544g or YALI0C20265g or YALI0B12980g | 12077145
lanosterol transport, cytoplasm-ER membrane | lanosterol [cytoplasm] ⇌ lanosterol [endoplasmic reticulum membrane] | several | - | - | -
lanosterol transport, ER membrane-lipid particle | lanosterol [endoplasmic reticulum membrane] ⇌ lanosterol [lipid particle] | several | - | - | -
maltose transport | H+ [extracellular] + maltose [extracellular] → H+ [cytoplasm] + maltose [cytoplasm] | several | - | YALI0A14212g or YALI0B00396g | 7483839
NAD transport | NAD [cytoplasm] → NAD [mitochondrion] | several | - | YALI0E16478g | 16291748, 9169870
NAD transport | dAMP [mitochondrion] + NAD [cytoplasm] → dAMP [cytoplasm] + NAD [mitochondrion] | several | - | YALI0E16478g | 16291748
deoxyadenylate kinase | ATP + dAMP ⇌ ADP + dADP | cytoplasm | - | YALI0F09339g | -
dADP transport | dADP [cytoplasm] ⇌ dADP [nucleus] | several | - | - | -
NAD transport | AMP [mitochondrion] + NAD [cytoplasm] → AMP [cytoplasm] + NAD [mitochondrion] | several | - | YALI0E16478g | 16291748
NAD transport | dGMP [mitochondrion] + NAD [cytoplasm] → dGMP [cytoplasm] + NAD [mitochondrion] | several | - | YALI0E16478g | 16291748
nicotinate transport | nicotinate [extracellular] ⇌ nicotinate [cytoplasm] | several | - | YALI0F21109g or YALI0E27247g or YALI0F19536g or YALI0C08569g or YALI0D10043g or YALI0F28193g or YALI0E20273g or YALI0D12100g or YALI0C02783g or YALI0E20471g or YALI0F05984g or YALI0F28369g | 10869563
ornithine transport | H+ [cytoplasm] + ornithine [mitochondrion] → H+ [mitochondrion] + ornithine [cytoplasm] | several | - | YALI0D06798g or YALI0A20988g | 10428783
orntithine transport | H+ [extracellular] + ornithine [extracellular] ⇌ H+ [cytoplasm] + ornithine [cytoplasm] | several | - | YALI0B16522g or YALI0B19338g or YALI0B19492g or YALI0B19800g or YALI0C00451g or YALI0C09889g or YALI0C17237g or YALI0E10219g or YALI0F19866g | -
oxaloacetate transport | H+ [cytoplasm] + oxaloacetate [cytoplasm] → H+ [mitochondrion] + oxaloacetate [mitochondrion] | several | - | YALI0E04048g | -
pantothenate transport | H+ [extracellular] + (R)-pantothenate [extracellular] ⇌ (R)-pantothenate [cytoplasm] + H+ [cytoplasm] | several | - | YALI0F06842g | -
pentaprenyl diphosphate transport | pentaprenyl diphosphate [cytoplasm] ⇌ pentaprenyl diphosphate [mitochondrion] | several | - | - | 11583838
phosphate transport | H+ [extracellular] + phosphate [extracellular] ⇌ H+ [cytoplasm] + phosphate [cytoplasm] | several | - | YALI0A15125g or YALI0A21307g or YALI0E23859g or YALI0E31064g | -
phosphate transport | H+ [cytoplasm] + phosphate [cytoplasm] → H+ [mitochondrion] + phosphate [mitochondrion] | several | - | YALI0C05753g or YALI0F14223g | -
potassium transport | H+ [extracellular] + potassium [extracellular] ⇌ H+ [cytoplasm] + potassium [cytoplasm] | several | - | YALI0B17864g | 3043197
putrescine transport | H+ [cytoplasm] + putrescine [extracellular] ⇌ H+ [extracellular] + putrescine [cytoplasm] | several | - | YALI0A15576g or YALI0F07062g | 9920864
putrescine transport | H+ [vacuole] + putrescine [cytoplasm] ⇌ H+ [cytoplasm] + putrescine [vacuole] | several | - | YALI0A15576g or YALI0F07062g | 11171066
pyridoxine symport | H+ [extracellular] + pyridoxine [extracellular] ⇌ H+ [cytoplasm] + pyridoxine [cytoplasm] | several | - | YALI0D07392g | 12649274
S-adenosyl-L-methionine transport | H+ [extracellular] + S-adenosyl-L-methionine [extracellular] → H+ [cytoplasm] + S-adenosyl-L-methionine [cytoplasm] | several | - | YALI0B16522g or YALI0B19492g or YALI0B19800g or YALI0C09889g or YALI0C17237g or YALI0E10219g or YALI0F19866g | -